reduced_model_S38 (LewisLabUCSD/iCHO3K): TRANSPORT, EXTRACELLULAR (part 4 of 7)
Organism: an organism or community that the file does not name
978 reactions and 215 genes.

414. Y+LAT2 Utilized transport (r1925)
   l-histidine [cytosol] + sodium [extracellular space] + l-glutamine [extracellular space] => l-glutamine [cytosol] + sodium [cytosol] + l-histidine [extracellular space]
   Genes: Slc7a6 and Slc3a2

415. Amino Acid-Polyamine-Organocation (APC) TCDB:2.A.3.8.15 (r2043)
   l-serine [cytosol] + l-histidine [extracellular space] => l-histidine [cytosol] + l-serine [extracellular space]
   Genes: (Slc7a6 or Slc7a9) and Slc3a2

416. Y+LAT2 Utilized transport (r1915)
   l-histidine [cytosol] + glycine [extracellular space] + sodium [extracellular space] => glycine [cytosol] + sodium [cytosol] + l-histidine [extracellular space]
   Genes: Slc7a6 and Slc3a2

417. Y+LAT2 Utilized transport (r1732)
   glycine [cytosol] + sodium [extracellular space] + l-methionine [extracellular space] => l-methionine [cytosol] + glycine [extracellular space] + sodium [cytosol]
   Genes: Slc7a6 and Slc3a2

418. Y+LAT2 Utilized transport (r1674)
   l-serine [cytosol] + glycine [extracellular space] + sodium [extracellular space] => glycine [cytosol] + sodium [cytosol] + l-serine [extracellular space]
   Genes: Slc7a6 and Slc3a2

419. Y+LAT2 Utilized transport (r1747)
   glycine [cytosol] + sodium [extracellular space] + l-tryptophan [extracellular space] => l-tryptophan [cytosol] + glycine [extracellular space] + sodium [cytosol]
   Genes: Slc7a6 and Slc3a2

420. Y+LAT2 Utilized transport (r1675)
   l-methionine [cytosol] + glycine [extracellular space] + sodium [extracellular space] => glycine [cytosol] + sodium [cytosol] + l-methionine [extracellular space]
   Genes: Slc7a6 and Slc3a2

421. Y+LAT2 Utilized transport (r1762)
   glycine [cytosol] + sodium [extracellular space] + l-phenylalanine [extracellular space] => l-phenylalanine [cytosol] + glycine [extracellular space] + sodium [cytosol]
   Genes: Slc7a6 and Slc3a2

422. Y+LAT2 Utilized transport (r1676)
   l-tryptophan [cytosol] + glycine [extracellular space] + sodium [extracellular space] => glycine [cytosol] + sodium [cytosol] + l-tryptophan [extracellular space]
   Genes: Slc7a6 and Slc3a2

423. Y+LAT2 Utilized transport (r1777)
   glycine [cytosol] + sodium [extracellular space] + l-tyrosine [extracellular space] => l-tyrosine [cytosol] + glycine [extracellular space] + sodium [cytosol]
   Genes: Slc7a6 and Slc3a2

424. Y+LAT2 Utilized transport (r1677)
   l-phenylalanine [cytosol] + glycine [extracellular space] + sodium [extracellular space] => glycine [cytosol] + sodium [cytosol] + l-phenylalanine [extracellular space]
   Genes: Slc7a6 and Slc3a2

425. Y+LAT2 Utilized transport (r1807)
   glycine [cytosol] + l-leucine [extracellular space] + sodium [extracellular space] => l-leucine [cytosol] + glycine [extracellular space] + sodium [cytosol]
   Genes: Slc7a6 and Slc3a2

426. Y+LAT2 Utilized transport (r1678)
   l-tyrosine [cytosol] + glycine [extracellular space] + sodium [extracellular space] => glycine [cytosol] + sodium [cytosol] + l-tyrosine [extracellular space]
   Genes: Slc7a6 and Slc3a2

427. Y+LAT2 Utilized transport (r1822)
   glycine [cytosol] + sodium [extracellular space] + l-proline [extracellular space] => l-proline [cytosol] + glycine [extracellular space] + sodium [cytosol]
   Genes: Slc7a6 and Slc3a2

428. Y+LAT2 Utilized transport (r1680)
   l-leucine [cytosol] + glycine [extracellular space] + sodium [extracellular space] => glycine [cytosol] + l-leucine [extracellular space] + sodium [cytosol]
   Genes: Slc7a6 and Slc3a2

429. Y+LAT2 Utilized transport (r1852)
   glycine [cytosol] + sodium [extracellular space] + l-valine [extracellular space] => l-valine [cytosol] + glycine [extracellular space] + sodium [cytosol]
   Genes: Slc7a6 and Slc3a2

430. Y+LAT2 Utilized transport (r1681)
   l-proline [cytosol] + glycine [extracellular space] + sodium [extracellular space] => glycine [cytosol] + sodium [cytosol] + l-proline [extracellular space]
   Genes: Slc7a6 and Slc3a2

431. Y+LAT2 Utilized transport (r1867)
   glycine [cytosol] + sodium [extracellular space] + l-threonine [extracellular space] => l-threonine [cytosol] + glycine [extracellular space] + sodium [cytosol]
   Genes: Slc7a6 and Slc3a2

432. Y+LAT2 Utilized transport (r1683)
   l-valine [cytosol] + glycine [extracellular space] + sodium [extracellular space] => glycine [cytosol] + sodium [cytosol] + l-valine [extracellular space]
   Genes: Slc7a6 and Slc3a2

433. Y+LAT2 Utilized transport (r1882)
   glycine [cytosol] + sodium [extracellular space] + l-homoserine [extracellular space] => l-homoserine [cytosol] + glycine [extracellular space] + sodium [cytosol]
   Genes: Slc7a6 and Slc3a2

434. Y+LAT2 Utilized transport (r1684)
   l-threonine [cytosol] + glycine [extracellular space] + sodium [extracellular space] => glycine [cytosol] + sodium [cytosol] + l-threonine [extracellular space]
   Genes: Slc7a6 and Slc3a2

435. Y+LAT2 Utilized transport (r1897)
   glycine [cytosol] + sodium [extracellular space] + l-isoleucine [extracellular space] => l-isoleucine [cytosol] + glycine [extracellular space] + sodium [cytosol]
   Genes: Slc7a6 and Slc3a2

436. Y+LAT2 Utilized transport (r1685)
   l-homoserine [cytosol] + glycine [extracellular space] + sodium [extracellular space] => glycine [cytosol] + sodium [cytosol] + l-homoserine [extracellular space]
   Genes: Slc7a6 and Slc3a2

437. Amino Acid-Polyamine-Organocation (APC) TCDB:2.A.3.8.15 (r1992)
   glycine [cytosol] + l-lysinium(1+) [extracellular space] => l-lysinium(1+) [cytosol] + glycine [extracellular space]
   Genes: Slc7a6 and Slc3a2

438. Y+LAT2 Utilized transport (r1686)
   l-isoleucine [cytosol] + glycine [extracellular space] + sodium [extracellular space] => glycine [cytosol] + sodium [cytosol] + l-isoleucine [extracellular space]
   Genes: Slc7a6 and Slc3a2

439. Amino Acid-Polyamine-Organocation (APC) TCDB:2.A.3.8.15 (r2024)
   ornithine [extracellular space] + glycine [cytosol] => ornithine [cytosol] + glycine [extracellular space]
   Genes: (Slc7a6 or Slc7a9) and Slc3a2

440. Y+LAT2 Utilized transport (r1912)
   l-lysinium(1+) [cytosol] + glycine [extracellular space] + sodium [extracellular space] => glycine [cytosol] + sodium [cytosol] + l-lysinium(1+) [extracellular space]
   Genes: Slc7a6 and Slc3a2

441. L-lysine transport via diffusion (LYStiDF)
   l-lysinium(1+) [extracellular space] <=> l-lysinium(1+) [cytosol]
   Genes: Slc7a1 or Slc7a2 or Slc7a3

442. Y+LAT2 Utilized transport (r1932)
   l-lysinium(1+) [cytosol] + sodium [extracellular space] + l-methionine [extracellular space] => l-methionine [cytosol] + sodium [cytosol] + l-lysinium(1+) [extracellular space]
   Genes: Slc7a6 and Slc3a2

443. Amino Acid-Polyamine-Organocation (APC) TCDB:2.A.3.8.15 (r1995)
   l-serine [cytosol] + l-lysinium(1+) [extracellular space] => l-lysinium(1+) [cytosol] + l-serine [extracellular space]
   Genes: (Slc7a6 or Slc7a9) and Slc3a2

444. Y+LAT2 Utilized transport (r1937)
   l-lysinium(1+) [cytosol] + sodium [extracellular space] + l-tryptophan [extracellular space] => l-tryptophan [cytosol] + sodium [cytosol] + l-lysinium(1+) [extracellular space]
   Genes: Slc7a6 and Slc3a2

445. Amino Acid-Polyamine-Organocation (APC) TCDB:2.A.3.8.15 (r1996)
   l-methionine [cytosol] + l-lysinium(1+) [extracellular space] => l-lysinium(1+) [cytosol] + l-methionine [extracellular space]
   Genes: (Slc7a6 or Slc7a9) and Slc3a2

446. Y+LAT2 Utilized transport (r1942)
   l-lysinium(1+) [cytosol] + sodium [extracellular space] + l-phenylalanine [extracellular space] => l-phenylalanine [cytosol] + sodium [cytosol] + l-lysinium(1+) [extracellular space]
   Genes: Slc7a6 and Slc3a2

447. Amino Acid-Polyamine-Organocation (APC) TCDB:2.A.3.8.15 (r1997)
   l-tryptophan [cytosol] + l-lysinium(1+) [extracellular space] => l-lysinium(1+) [cytosol] + l-tryptophan [extracellular space]
   Genes: (Slc7a6 or Slc7a9) and Slc3a2

448. Y+LAT2 Utilized transport (r1947)
   l-lysinium(1+) [cytosol] + sodium [extracellular space] + l-tyrosine [extracellular space] => l-tyrosine [cytosol] + sodium [cytosol] + l-lysinium(1+) [extracellular space]
   Genes: Slc7a6 and Slc3a2

449. Amino Acid-Polyamine-Organocation (APC) TCDB:2.A.3.8.15 (r1998)
   l-phenylalanine [cytosol] + l-lysinium(1+) [extracellular space] => l-lysinium(1+) [cytosol] + l-phenylalanine [extracellular space]
   Genes: (Slc7a6 or Slc7a9) and Slc3a2

450. Y+LAT2 Utilized transport (r1962)
   l-lysinium(1+) [cytosol] + sodium [extracellular space] + l-proline [extracellular space] => l-proline [cytosol] + sodium [cytosol] + l-lysinium(1+) [extracellular space]
   Genes: Slc7a6 and Slc3a2

451. Amino Acid-Polyamine-Organocation (APC) TCDB:2.A.3.8.15 (r1999)
   l-tyrosine [cytosol] + l-lysinium(1+) [extracellular space] => l-lysinium(1+) [cytosol] + l-tyrosine [extracellular space]
   Genes: (Slc7a6 or Slc7a9) and Slc3a2

452. Y+LAT2 Utilized transport (r1972)
   l-lysinium(1+) [cytosol] + sodium [extracellular space] + l-valine [extracellular space] => l-valine [cytosol] + sodium [cytosol] + l-lysinium(1+) [extracellular space]
   Genes: Slc7a6 and Slc3a2

453. Amino Acid-Polyamine-Organocation (APC) TCDB:2.A.3.8.15 (r2001)
   l-leucine [cytosol] + l-lysinium(1+) [extracellular space] => l-lysinium(1+) [cytosol] + l-leucine [extracellular space]
   Genes: (Slc7a6 or Slc7a9) and Slc3a2

454. transport of L-Isoleucine by LAT1 in association with 4F2hc, across the apical surface of the memebranes and Amino Acid-Polyamine-Organocation (APC) TCDB:2.A.3.8.1 (ILELAT1tc)
   l-leucine [cytosol] + l-isoleucine [extracellular space] <=> l-isoleucine [cytosol] + l-leucine [extracellular space]
   Genes: Slc7a5 and Slc3a2

455. Amino Acid-Polyamine-Organocation (APC) TCDB:2.A.3.8.1 (r1596)
   l-isoleucine [cytosol] + l-serine [extracellular space] <=> l-serine [cytosol] + l-isoleucine [extracellular space]
   Genes: Slc7a5

456. Amino Acid-Polyamine-Organocation (APC) TCDB:2.A.3.8.1 (r1607)
   l-isoleucine [cytosol] + l-methionine [extracellular space] <=> l-methionine [cytosol] + l-isoleucine [extracellular space]
   Genes: Slc7a5

457. Amino Acid-Polyamine-Organocation (APC) TCDB:2.A.3.8.1 (r1617)
   l-isoleucine [cytosol] + l-tryptophan [extracellular space] <=> l-tryptophan [cytosol] + l-isoleucine [extracellular space]
   Genes: Slc7a5

458. Amino Acid-Polyamine-Organocation (Apc) Tcdb:2.A.3.8.1 (r1626)
   l-isoleucine [cytosol] + l-phenylalanine [extracellular space] <=> l-phenylalanine [cytosol] + l-isoleucine [extracellular space]
   Genes: Slc7a5

459. Amino Acid-Polyamine-Organocation (APC) TCDB:2.A.3.8.1 (r1634)
   l-isoleucine [cytosol] + l-tyrosine [extracellular space] <=> l-tyrosine [cytosol] + l-isoleucine [extracellular space]
   Genes: Slc7a5

460. Amino Acid-Polyamine-Organocation (Apc) Tcdb:2.A.3.8.1 (r1647)
   l-isoleucine [cytosol] + l-leucine [extracellular space] <=> l-leucine [cytosol] + l-isoleucine [extracellular space]
   Genes: Slc7a5

461. Amino Acid-Polyamine-Organocation (APC) TCDB:2.A.3.8.1 (r1652)
   l-isoleucine [cytosol] + l-proline [extracellular space] <=> l-proline [cytosol] + l-isoleucine [extracellular space]
   Genes: Slc7a5 and Slc3a2

462. Amino Acid-Polyamine-Organocation (APC) TCDB:2.A.3.8.1 (r1659)
   l-isoleucine [cytosol] + l-valine [extracellular space] <=> l-valine [cytosol] + l-isoleucine [extracellular space]
   Genes: Slc7a5 and Slc3a2

463. Amino Acid-Polyamine-Organocation (APC) TCDB:2.A.3.8.1 (r1661)
   l-isoleucine [cytosol] + l-threonine [extracellular space] <=> l-threonine [cytosol] + l-isoleucine [extracellular space]
   Genes: Slc7a5 and Slc3a2

464. Amino Acid-Polyamine-Organocation (APC) TCDB:2.A.3.8.1 (r1662)
   l-isoleucine [cytosol] + l-homoserine [extracellular space] <=> l-homoserine [cytosol] + l-isoleucine [extracellular space]
   Genes: Slc7a5 and Slc3a2

465. Amino Acid-Polyamine-Organocation (APC) TCDB:2.A.3.8.1 (r1595)
   l-homoserine [cytosol] + l-serine [extracellular space] <=> l-serine [cytosol] + l-homoserine [extracellular space]
   Genes: Slc7a5

466. Amino Acid-Polyamine-Organocation (APC) TCDB:2.A.3.8.1 (r1606)
   l-homoserine [cytosol] + l-methionine [extracellular space] <=> l-methionine [cytosol] + l-homoserine [extracellular space]
   Genes: Slc7a5

467. Amino Acid-Polyamine-Organocation (APC) TCDB:2.A.3.8.1 (r1616)
   l-homoserine [cytosol] + l-tryptophan [extracellular space] <=> l-tryptophan [cytosol] + l-homoserine [extracellular space]
   Genes: Slc7a5

468. Amino Acid-Polyamine-Organocation (APC) TCDB:2.A.3.8.1 (r1625)
   l-homoserine [cytosol] + l-phenylalanine [extracellular space] <=> l-phenylalanine [cytosol] + l-homoserine [extracellular space]
   Genes: Slc7a5

469. Amino Acid-Polyamine-Organocation (APC) TCDB:2.A.3.8.1 (r1633)
   l-homoserine [cytosol] + l-tyrosine [extracellular space] <=> l-tyrosine [cytosol] + l-homoserine [extracellular space]
   Genes: Slc7a5

470. Amino Acid-Polyamine-Organocation (APC) TCDB:2.A.3.8.1 (r1646)
   l-homoserine [cytosol] + l-leucine [extracellular space] <=> l-leucine [cytosol] + l-homoserine [extracellular space]
   Genes: Slc7a5 and Slc3a2

471. Amino Acid-Polyamine-Organocation (APC) TCDB:2.A.3.8.1 (r1651)
   l-homoserine [cytosol] + l-proline [extracellular space] <=> l-proline [cytosol] + l-homoserine [extracellular space]
   Genes: Slc7a5 and Slc3a2

472. Amino Acid-Polyamine-Organocation (APC) TCDB:2.A.3.8.1 (r1658)
   l-homoserine [cytosol] + l-valine [extracellular space] <=> l-valine [cytosol] + l-homoserine [extracellular space]
   Genes: Slc7a5 and Slc3a2

473. Amino Acid-Polyamine-Organocation (APC) TCDB:2.A.3.8.1 (r1660)
   l-homoserine [cytosol] + l-threonine [extracellular space] <=> l-threonine [cytosol] + l-homoserine [extracellular space]
   Genes: Slc7a5 and Slc3a2

474. Y+LAT2 Utilized transport (r1885)
   l-serine [cytosol] + sodium [extracellular space] + l-homoserine [extracellular space] => l-homoserine [cytosol] + sodium [cytosol] + l-serine [extracellular space]
   Genes: Slc7a6 and Slc3a2

475. Y+LAT2 Utilized transport (r1730)
   l-homoserine [cytosol] + sodium [extracellular space] + l-serine [extracellular space] => l-serine [cytosol] + sodium [cytosol] + l-homoserine [extracellular space]
   Genes: Slc7a6 and Slc3a2

476. Y+LAT2 Utilized transport (r1886)
   l-methionine [cytosol] + sodium [extracellular space] + l-homoserine [extracellular space] => l-homoserine [cytosol] + sodium [cytosol] + l-methionine [extracellular space]
   Genes: Slc7a6 and Slc3a2

477. Y+LAT2 Utilized transport (r1745)
   l-homoserine [cytosol] + sodium [extracellular space] + l-methionine [extracellular space] => l-methionine [cytosol] + sodium [cytosol] + l-homoserine [extracellular space]
   Genes: Slc7a6 and Slc3a2

478. Y+LAT2 Utilized transport (r1887)
   l-tryptophan [cytosol] + sodium [extracellular space] + l-homoserine [extracellular space] => l-homoserine [cytosol] + sodium [cytosol] + l-tryptophan [extracellular space]
   Genes: Slc7a6 and Slc3a2

479. Y+LAT2 Utilized transport (r1760)
   l-homoserine [cytosol] + sodium [extracellular space] + l-tryptophan [extracellular space] => l-tryptophan [cytosol] + sodium [cytosol] + l-homoserine [extracellular space]
   Genes: Slc7a6 and Slc3a2

480. Y+LAT2 Utilized transport (r1888)
   l-phenylalanine [cytosol] + sodium [extracellular space] + l-homoserine [extracellular space] => l-homoserine [cytosol] + sodium [cytosol] + l-phenylalanine [extracellular space]
   Genes: Slc7a6 and Slc3a2

481. Y+LAT2 Utilized transport (r1775)
   l-homoserine [cytosol] + sodium [extracellular space] + l-phenylalanine [extracellular space] => l-phenylalanine [cytosol] + sodium [cytosol] + l-homoserine [extracellular space]
   Genes: Slc7a6 and Slc3a2

482. Y+LAT2 Utilized transport (r1889)
   l-tyrosine [cytosol] + sodium [extracellular space] + l-homoserine [extracellular space] => l-homoserine [cytosol] + sodium [cytosol] + l-tyrosine [extracellular space]
   Genes: Slc7a6 and Slc3a2

483. Y+LAT2 Utilized transport (r1790)
   l-homoserine [cytosol] + sodium [extracellular space] + l-tyrosine [extracellular space] => l-tyrosine [cytosol] + sodium [cytosol] + l-homoserine [extracellular space]
   Genes: Slc7a6 and Slc3a2

484. Y+LAT2 Utilized transport (r1891)
   l-leucine [cytosol] + sodium [extracellular space] + l-homoserine [extracellular space] => l-homoserine [cytosol] + l-leucine [extracellular space] + sodium [cytosol]
   Genes: Slc7a6 and Slc3a2

485. Y+LAT2 Utilized transport (r1820)
   l-homoserine [cytosol] + l-leucine [extracellular space] + sodium [extracellular space] => l-leucine [cytosol] + sodium [cytosol] + l-homoserine [extracellular space]
   Genes: Slc7a6 and Slc3a2

486. Y+LAT2 Utilized transport (r1892)
   l-proline [cytosol] + sodium [extracellular space] + l-homoserine [extracellular space] => l-homoserine [cytosol] + sodium [cytosol] + l-proline [extracellular space]
   Genes: Slc7a6 and Slc3a2

487. Y+LAT2 Utilized transport (r1835)
   l-homoserine [cytosol] + sodium [extracellular space] + l-proline [extracellular space] => l-proline [cytosol] + sodium [cytosol] + l-homoserine [extracellular space]
   Genes: Slc7a6 and Slc3a2

488. Y+LAT2 Utilized transport (r1894)
   l-valine [cytosol] + sodium [extracellular space] + l-homoserine [extracellular space] => l-homoserine [cytosol] + sodium [cytosol] + l-valine [extracellular space]
   Genes: Slc7a6 and Slc3a2

489. Y+LAT2 Utilized transport (r1865)
   l-homoserine [cytosol] + sodium [extracellular space] + l-valine [extracellular space] => l-valine [cytosol] + sodium [cytosol] + l-homoserine [extracellular space]
   Genes: Slc7a6 and Slc3a2

490. Y+LAT2 Utilized transport (r1895)
   l-threonine [cytosol] + sodium [extracellular space] + l-homoserine [extracellular space] => l-homoserine [cytosol] + sodium [cytosol] + l-threonine [extracellular space]
   Genes: Slc7a6 and Slc3a2

491. Y+LAT2 Utilized transport (r1880)
   l-homoserine [cytosol] + sodium [extracellular space] + l-threonine [extracellular space] => l-threonine [cytosol] + sodium [cytosol] + l-homoserine [extracellular space]
   Genes: Slc7a6 and Slc3a2

492. Y+LAT2 Utilized transport (r1896)
   l-isoleucine [cytosol] + sodium [extracellular space] + l-homoserine [extracellular space] => l-homoserine [cytosol] + sodium [cytosol] + l-isoleucine [extracellular space]
   Genes: Slc7a6 and Slc3a2

493. Y+LAT2 Utilized transport (r1911)
   l-homoserine [cytosol] + sodium [extracellular space] + l-isoleucine [extracellular space] => l-isoleucine [cytosol] + sodium [cytosol] + l-homoserine [extracellular space]
   Genes: Slc7a6 and Slc3a2

494. Y+LAT2 Utilized transport (r1982)
   l-lysinium(1+) [cytosol] + sodium [extracellular space] + l-homoserine [extracellular space] => l-homoserine [cytosol] + sodium [cytosol] + l-lysinium(1+) [extracellular space]
   Genes: Slc7a6 and Slc3a2

495. Amino Acid-Polyamine-Organocation (APC) TCDB:2.A.3.8.15 (r2006)
   l-homoserine [cytosol] + l-lysinium(1+) [extracellular space] => l-lysinium(1+) [cytosol] + l-homoserine [extracellular space]
   Genes: (Slc7a6 or Slc7a9) and Slc3a2

496. Y+LAT2 Utilized transport (r1984)
   ornithine [cytosol] + sodium [extracellular space] + l-homoserine [extracellular space] => ornithine [extracellular space] + l-homoserine [cytosol] + sodium [cytosol]
   Genes: Slc7a6 and Slc3a2

497. Amino Acid-Polyamine-Organocation (APC) TCDB:2.A.3.8.15 (r2022)
   l-homoserine [cytosol] + l-argininium(1+) [extracellular space] => l-argininium(1+) [cytosol] + l-homoserine [extracellular space]
   Genes: (Slc7a6 or Slc7a9) and Slc3a2

498. Y+LAT2 Utilized transport (r1985)
   l-histidine [cytosol] + sodium [extracellular space] + l-homoserine [extracellular space] => l-homoserine [cytosol] + sodium [cytosol] + l-histidine [extracellular space]
   Genes: Slc7a6 and Slc3a2

499. Amino Acid-Polyamine-Organocation (APC) TCDB:2.A.3.8.15 (r2044)
   l-methionine [cytosol] + l-histidine [extracellular space] => l-histidine [cytosol] + l-methionine [extracellular space]
   Genes: (Slc7a6 or Slc7a9) and Slc3a2

500. Y+LAT2 Utilized transport (r1920)
   l-histidine [cytosol] + sodium [extracellular space] + l-alanine [extracellular space] => l-alanine [cytosol] + sodium [cytosol] + l-histidine [extracellular space]
   Genes: Slc7a6 and Slc3a2

501. Amino Acid-Polyamine-Organocation (APC) TCDB:2.A.3.8.15 (r2045)
   l-tryptophan [cytosol] + l-histidine [extracellular space] => l-histidine [cytosol] + l-tryptophan [extracellular space]
   Genes: (Slc7a6 or Slc7a9) and Slc3a2

502. Y+LAT2 Utilized transport (r1930)
   l-histidine [cytosol] + sodium [extracellular space] + l-serine [extracellular space] => l-serine [cytosol] + sodium [cytosol] + l-histidine [extracellular space]
   Genes: Slc7a6 and Slc3a2

503. Amino Acid-Polyamine-Organocation (APC) TCDB:2.A.3.8.15 (r2047)
   l-tyrosine [cytosol] + l-histidine [extracellular space] => l-histidine [cytosol] + l-tyrosine [extracellular space]
   Genes: (Slc7a6 or Slc7a9) and Slc3a2

504. Y+LAT2 Utilized transport (r1935)
   l-histidine [cytosol] + sodium [extracellular space] + l-methionine [extracellular space] => l-methionine [cytosol] + sodium [cytosol] + l-histidine [extracellular space]
   Genes: Slc7a6 and Slc3a2

505. Amino Acid-Polyamine-Organocation (APC) TCDB:2.A.3.8.15 (r2049)
   l-leucine [cytosol] + l-histidine [extracellular space] => l-histidine [cytosol] + l-leucine [extracellular space]
   Genes: (Slc7a6 or Slc7a9) and Slc3a2

506. Y+LAT2 Utilized transport (r1940)
   l-histidine [cytosol] + sodium [extracellular space] + l-tryptophan [extracellular space] => l-tryptophan [cytosol] + sodium [cytosol] + l-histidine [extracellular space]
   Genes: Slc7a6 and Slc3a2

507. Amino Acid-Polyamine-Organocation (APC) TCDB:2.A.3.8.15 (r2050)
   l-proline [cytosol] + l-histidine [extracellular space] => l-histidine [cytosol] + l-proline [extracellular space]
   Genes: (Slc7a6 or Slc7a9) and Slc3a2

508. Y+LAT2 Utilized transport (r1945)
   l-histidine [cytosol] + sodium [extracellular space] + l-phenylalanine [extracellular space] => l-phenylalanine [cytosol] + sodium [cytosol] + l-histidine [extracellular space]
   Genes: Slc7a6 and Slc3a2

509. Amino Acid-Polyamine-Organocation (APC) TCDB:2.A.3.8.15 (r2052)
   l-valine [cytosol] + l-histidine [extracellular space] => l-histidine [cytosol] + l-valine [extracellular space]
   Genes: (Slc7a6 or Slc7a9) and Slc3a2

510. Y+LAT2 Utilized transport (r1950)
   l-histidine [cytosol] + sodium [extracellular space] + l-tyrosine [extracellular space] => l-tyrosine [cytosol] + sodium [cytosol] + l-histidine [extracellular space]
   Genes: Slc7a6 and Slc3a2

511. Amino Acid-Polyamine-Organocation (APC) TCDB:2.A.3.8.15 (r2053)
   l-threonine [cytosol] + l-histidine [extracellular space] => l-histidine [cytosol] + l-threonine [extracellular space]
   Genes: (Slc7a6 or Slc7a9) and Slc3a2

512. Y+LAT2 Utilized transport (r1960)
   l-histidine [cytosol] + l-leucine [extracellular space] + sodium [extracellular space] => l-leucine [cytosol] + sodium [cytosol] + l-histidine [extracellular space]
   Genes: Slc7a6 and Slc3a2

513. Amino Acid-Polyamine-Organocation (APC) TCDB:2.A.3.8.15 (r2054)
   l-homoserine [cytosol] + l-histidine [extracellular space] => l-histidine [cytosol] + l-homoserine [extracellular space]
   Genes: (Slc7a6 or Slc7a9) and Slc3a2

514. Y+LAT2 Utilized transport (r1965)
   l-histidine [cytosol] + sodium [extracellular space] + l-proline [extracellular space] => l-proline [cytosol] + sodium [cytosol] + l-histidine [extracellular space]
   Genes: Slc7a6 and Slc3a2

515. Amino Acid-Polyamine-Organocation (APC) TCDB:2.A.3.8.15 (r2055)
   l-isoleucine [cytosol] + l-histidine [extracellular space] => l-histidine [cytosol] + l-isoleucine [extracellular space]
   Genes: (Slc7a6 or Slc7a9) and Slc3a2

516. Y+LAT2 Utilized transport (r1975)
   l-histidine [cytosol] + sodium [extracellular space] + l-valine [extracellular space] => l-valine [cytosol] + sodium [cytosol] + l-histidine [extracellular space]
   Genes: Slc7a6 and Slc3a2

517. transport of L-Valine by LAT1 in association with 4F2hc, across the apical surface of the memebranes and Amino Acid-Polyamine-Organocation (APC) TCDB:2.A.3.8.1 (VALLAT1tc)
   l-leucine [cytosol] + l-valine [extracellular space] <=> l-valine [cytosol] + l-leucine [extracellular space]
   Genes: Slc7a5 and Slc3a2

518. L-leucine transport in via sodium symport (LEUt4)
   l-leucine [extracellular space] + sodium [extracellular space] => l-leucine [cytosol] + sodium [cytosol]
   Genes: Slc38a2

519. Amino Acid-Polyamine-Organocation (APC) TCDB:2.A.3.8.1 (r1590)
   l-leucine [cytosol] + l-serine [extracellular space] <=> l-serine [cytosol] + l-leucine [extracellular space]
   Genes: Slc7a5

520. Amino Acid-Polyamine-Organocation (APC) TCDB:2.A.3.8.1 (r1611)
   l-leucine [cytosol] + l-tryptophan [extracellular space] <=> l-tryptophan [cytosol] + l-leucine [extracellular space]
   Genes: Slc7a5

521. Amino Acid-Polyamine-Organocation (Apc) Tcdb:2.A.3.8.1 (r1620)
   l-leucine [cytosol] + l-phenylalanine [extracellular space] <=> l-phenylalanine [cytosol] + l-leucine [extracellular space]
   Genes: Slc7a5

522. Amino Acid-Polyamine-Organocation (APC) TCDB:2.A.3.8.1 (r1628)
   l-leucine [cytosol] + l-tyrosine [extracellular space] <=> l-tyrosine [cytosol] + l-leucine [extracellular space]
   Genes: Slc7a5

523. Amino Acid-Polyamine-Organocation (APC) TCDB:2.A.3.8.1 (r1642)
   l-proline [cytosol] + l-leucine [extracellular space] <=> l-leucine [cytosol] + l-proline [extracellular space]
   Genes: Slc7a5 and Slc3a2

524. Amino Acid-Polyamine-Organocation (Apc) Tcdb:2.A.3.8.1 (r1644)
   l-valine [cytosol] + l-leucine [extracellular space] <=> l-leucine [cytosol] + l-valine [extracellular space]
   Genes: Slc7a5

525. Amino Acid-Polyamine-Organocation (APC) TCDB:2.A.3.8.1 (r1645)
   l-threonine [cytosol] + l-leucine [extracellular space] <=> l-leucine [cytosol] + l-threonine [extracellular space]
   Genes: Slc7a5 and Slc3a2

526. Y+LAT2 Utilized transport (r1725)
   l-leucine [cytosol] + sodium [extracellular space] + l-serine [extracellular space] => l-serine [cytosol] + l-leucine [extracellular space] + sodium [cytosol]
   Genes: Slc7a6 and Slc3a2

527. Y+LAT2 Utilized transport (r1810)
   l-serine [cytosol] + l-leucine [extracellular space] + sodium [extracellular space] => l-leucine [cytosol] + sodium [cytosol] + l-serine [extracellular space]
   Genes: Slc7a6 and Slc3a2

528. Y+LAT2 Utilized transport (r1740)
   l-leucine [cytosol] + sodium [extracellular space] + l-methionine [extracellular space] => l-methionine [cytosol] + l-leucine [extracellular space] + sodium [cytosol]
   Genes: Slc7a6 and Slc3a2

529. Y+LAT2 Utilized transport (r1811)
   l-methionine [cytosol] + l-leucine [extracellular space] + sodium [extracellular space] => l-leucine [cytosol] + sodium [cytosol] + l-methionine [extracellular space]
   Genes: Slc7a6 and Slc3a2

530. Y+LAT2 Utilized transport (r1755)
   l-leucine [cytosol] + sodium [extracellular space] + l-tryptophan [extracellular space] => l-tryptophan [cytosol] + l-leucine [extracellular space] + sodium [cytosol]
   Genes: Slc7a6 and Slc3a2

531. Y+LAT2 Utilized transport (r1812)
   l-tryptophan [cytosol] + l-leucine [extracellular space] + sodium [extracellular space] => l-leucine [cytosol] + sodium [cytosol] + l-tryptophan [extracellular space]
   Genes: Slc7a6 and Slc3a2

532. Y+LAT2 Utilized transport (r1770)
   l-leucine [cytosol] + sodium [extracellular space] + l-phenylalanine [extracellular space] => l-phenylalanine [cytosol] + l-leucine [extracellular space] + sodium [cytosol]
   Genes: Slc7a6 and Slc3a2

533. Y+LAT2 Utilized transport (r1813)
   l-phenylalanine [cytosol] + l-leucine [extracellular space] + sodium [extracellular space] => l-leucine [cytosol] + sodium [cytosol] + l-phenylalanine [extracellular space]
   Genes: Slc7a6 and Slc3a2

534. Y+LAT2 Utilized transport (r1785)
   l-leucine [cytosol] + sodium [extracellular space] + l-tyrosine [extracellular space] => l-tyrosine [cytosol] + l-leucine [extracellular space] + sodium [cytosol]
   Genes: Slc7a6 and Slc3a2

535. Y+LAT2 Utilized transport (r1814)
   l-tyrosine [cytosol] + l-leucine [extracellular space] + sodium [extracellular space] => l-leucine [cytosol] + sodium [cytosol] + l-tyrosine [extracellular space]
   Genes: Slc7a6 and Slc3a2

536. Y+LAT2 Utilized transport (r1831)
   l-leucine [cytosol] + sodium [extracellular space] + l-proline [extracellular space] => l-proline [cytosol] + l-leucine [extracellular space] + sodium [cytosol]
   Genes: Slc7a6 and Slc3a2

537. Y+LAT2 Utilized transport (r1816)
   l-proline [cytosol] + l-leucine [extracellular space] + sodium [extracellular space] => l-leucine [cytosol] + sodium [cytosol] + l-proline [extracellular space]
   Genes: Slc7a6 and Slc3a2

538. Y+LAT2 Utilized transport (r1861)
   l-leucine [cytosol] + sodium [extracellular space] + l-valine [extracellular space] => l-valine [cytosol] + l-leucine [extracellular space] + sodium [cytosol]
   Genes: Slc7a6 and Slc3a2

539. Y+LAT2 Utilized transport (r1818)
   l-valine [cytosol] + l-leucine [extracellular space] + sodium [extracellular space] => l-leucine [cytosol] + sodium [cytosol] + l-valine [extracellular space]
   Genes: Slc7a6 and Slc3a2

540. Y+LAT2 Utilized transport (r1876)
   l-leucine [cytosol] + sodium [extracellular space] + l-threonine [extracellular space] => l-threonine [cytosol] + l-leucine [extracellular space] + sodium [cytosol]
   Genes: Slc7a6 and Slc3a2

541. Y+LAT2 Utilized transport (r1819)
   l-threonine [cytosol] + l-leucine [extracellular space] + sodium [extracellular space] => l-leucine [cytosol] + sodium [cytosol] + l-threonine [extracellular space]
   Genes: Slc7a6 and Slc3a2

542. Y+LAT2 Utilized transport (r1906)
   l-leucine [cytosol] + sodium [extracellular space] + l-isoleucine [extracellular space] => l-isoleucine [cytosol] + l-leucine [extracellular space] + sodium [cytosol]
   Genes: Slc7a6 and Slc3a2

543. Y+LAT2 Utilized transport (r1731)
   l-isoleucine [cytosol] + sodium [extracellular space] + l-serine [extracellular space] => l-serine [cytosol] + sodium [cytosol] + l-isoleucine [extracellular space]
   Genes: Slc7a6 and Slc3a2

544. Y+LAT2 Utilized transport (r1900)
   l-serine [cytosol] + sodium [extracellular space] + l-isoleucine [extracellular space] => l-isoleucine [cytosol] + sodium [cytosol] + l-serine [extracellular space]
   Genes: Slc7a6 and Slc3a2

545. Y+LAT2 Utilized transport (r1746)
   l-isoleucine [cytosol] + sodium [extracellular space] + l-methionine [extracellular space] => l-methionine [cytosol] + sodium [cytosol] + l-isoleucine [extracellular space]
   Genes: Slc7a6 and Slc3a2

546. Y+LAT2 Utilized transport (r1901)
   l-methionine [cytosol] + sodium [extracellular space] + l-isoleucine [extracellular space] => l-isoleucine [cytosol] + sodium [cytosol] + l-methionine [extracellular space]
   Genes: Slc7a6 and Slc3a2

547. Y+LAT2 Utilized transport (r1761)
   l-isoleucine [cytosol] + sodium [extracellular space] + l-tryptophan [extracellular space] => l-tryptophan [cytosol] + sodium [cytosol] + l-isoleucine [extracellular space]
   Genes: Slc7a6 and Slc3a2

548. Y+LAT2 Utilized transport (r1902)
   l-tryptophan [cytosol] + sodium [extracellular space] + l-isoleucine [extracellular space] => l-isoleucine [cytosol] + sodium [cytosol] + l-tryptophan [extracellular space]
   Genes: Slc7a6 and Slc3a2

549. Y+LAT2 Utilized transport (r1776)
   l-isoleucine [cytosol] + sodium [extracellular space] + l-phenylalanine [extracellular space] => l-phenylalanine [cytosol] + sodium [cytosol] + l-isoleucine [extracellular space]
   Genes: Slc7a6 and Slc3a2

550. Y+LAT2 Utilized transport (r1903)
   l-phenylalanine [cytosol] + sodium [extracellular space] + l-isoleucine [extracellular space] => l-isoleucine [cytosol] + sodium [cytosol] + l-phenylalanine [extracellular space]
   Genes: Slc7a6 and Slc3a2

551. Y+LAT2 Utilized transport (r1791)
   l-isoleucine [cytosol] + sodium [extracellular space] + l-tyrosine [extracellular space] => l-tyrosine [cytosol] + sodium [cytosol] + l-isoleucine [extracellular space]
   Genes: Slc7a6 and Slc3a2

552. Y+LAT2 Utilized transport (r1904)
   l-tyrosine [cytosol] + sodium [extracellular space] + l-isoleucine [extracellular space] => l-isoleucine [cytosol] + sodium [cytosol] + l-tyrosine [extracellular space]
   Genes: Slc7a6 and Slc3a2

553. Y+LAT2 Utilized transport (r1821)
   l-isoleucine [cytosol] + l-leucine [extracellular space] + sodium [extracellular space] => l-leucine [cytosol] + sodium [cytosol] + l-isoleucine [extracellular space]
   Genes: Slc7a6 and Slc3a2

554. Y+LAT2 Utilized transport (r1907)
   l-proline [cytosol] + sodium [extracellular space] + l-isoleucine [extracellular space] => l-isoleucine [cytosol] + sodium [cytosol] + l-proline [extracellular space]
   Genes: Slc7a6 and Slc3a2